One subsystem of AGORA2 Enterococcus faecalis TX0312, a genome-scale metabolic model of Enterococcus faecalis TX0312, version 2.01: 9 reactions and 12 genes.

- D-Glutamate ⇌ 5-Oxo-D-proline + H2O in the cytosol. D-Glutamate hydro-lyase (cyclizing), encoded by WP_002377412.1 or HMPREF9508_RS13825.
- D-Glutamate ⇌ L-glutamate in the cytosol. glutamate racemase (EC 5.1.1.3), encoded by 749505.3.1779.peg.
- 2-Oxoglutarate + L-alanine ⇌ L-glutamate + Pyruvate in the cytosol. L-Alanine Transaminase (EC 2.6.1.2), encoded by 749505.3.1893.peg.
- ATP + L-glutamate + H+ ⇌ ADP + L-Glutamyl 1-phosphate in the cytosol. ATP:L-glutamate 1-phosphotransferase, encoded by WP_002357094.1 or HMPREF9508_RS04855.
- ATP + L-glutamate + Ammonium → ADP + L-glutamine + H+ + phosphate in the cytosol. Glutamine Synthetase (EC 6.3.1.2), encoded by 749505.3.719_18.peg.
- 2 L-glutamate + NADP+ ⇌ 2-Oxoglutarate + L-glutamine + H+ + NADPH in the cytosol. L-Glutamate:NADP+ oxidoreductase (transaminating) (EC 1.4.1.13), encoded by unknown gene and (HMPREF9508_RS07990 or HMPREF9508_RS07890).
- L-glutamate + H2O + NADP+ ⇌ 2-Oxoglutarate + H+ + NADPH + Ammonium in the cytosol. glutamate dehydrogenase (NADP) (EC 1.4.1.4), encoded by 749505.3.2002_8.peg.
- 2-Oxoglutarate + L-glutamine + H+ + NADH → 2 L-glutamate + NAD+ in the cytosol. glutamate synthase (NADH2) (EC 1.4.1.13), encoded by 749505.3.924_2.peg or 749505.3.945_2.peg.
- 1-Pyrroline-5-carboxylate + 2 H2O + NAD+ → L-glutamate + H+ + NADH in the cytosol. 1-pyrroline-5-carboxylate dehydrogenase (EC 1.5.1.12), no gene assigned.

Subsystem: Glutamate metabolism